Arginine and proline metabolism in Enterococcus faecalis B4148
Subsystem of AGORA2 Enterococcus faecalis B4148, a genome-scale metabolic model of Enterococcus faecalis B4148, version 2.01. It holds 14 reactions and 18 genes.

1. 5-deoxyadenosine nuclosidase
   5-Deoxyadenosine + H2O → 5-deoxyribose + Adenine  (cytosol)

2. Adenosylmethionine Decarboxylase, EC 4.1.1.50
   S-Adenosyl-L-methionine + H+ → S-Adenosylmethioninamine + CO2  (cytosol)
   Rhea 15984; KEGG R00178; MetaNetX MNXR95455

3. Agmantine deiminase, EC 3.5.3.12
   agmatinium(2+) + H2O → N-Carbamoylputrescine + Ammonium  (cytosol)
   Genes: SQ9_RS06640
   MetaNetX MNXR81576

4. Arginine deiminase, EC 3.5.3.6
   L-arginine + H2O → L-citrulline + Ammonium  (cytosol)
   Genes: SQ9_RS04655
   MetaNetX MNXR81722

5. Carbamate kinase, EC 2.7.2.2
   ATP + CO2 + Ammonium ⇌ ADP + Carbamoyl phosphate + 2 H+  (cytosol)
   Genes: SQ9_RS06645 or SQ9_RS04665 or SQ9_RS20000 or SQ9_RS15145
   MetaNetX MNXR81878

6. L-Erythro-4-Hydroxyglutamate:2-Oxoglutarate Aminotransferase, EC 2.6.1.1
   2-Oxoglutarate + erythro-4-hydroxy-L-glutamate(1-) → 4-hydroxy-2-oxoglutarate(2-) + L-glutamate  (cytosol)
   Genes: SQ9_RS07350 or SQ9_RS14345 or SQ9_RS04720
   MetaNetX MNXR33771

7. 2-dehydro-3-deoxy-phosphogluconate aldolase, EC 4.1.2.14
   4-hydroxy-2-oxoglutarate(2-) ⇌ glyoxylate + Pyruvate  (cytosol)
   Genes: (SQ9_RS18385 or SQ9_RS20175 or SQ9_RS14085) and (SQ9_RS14085 or SQ9_RS20175 or SQ9_RS18385)
   MetaNetX MNXR1487

8. glutamate 5-kinase, EC 2.7.2.11
   ATP + L-glutamate → ADP + L-Glutamate 5-phosphate  (cytosol)
   Genes: 1157401.3.79.peg
   MetaNetX MNXR32778

9. Glutamate-5-semialdehyde dehydrogenase, reversible, EC 1.2.1.41
   L-Glutamate 5-phosphate + H+ + NADPH ⇌ L-Glutamate 5-semialdehyde + NADP+ + phosphate  (cytosol)
   Genes: 1157401.3.78.peg
   MetaNetX MNXR2454

10. ornithine transacetylase, EC 2.3.1.35
   N(2)-acetyl-L-ornithine + L-glutamate ⇌ N-acetyl-L-glutamate(2-) + Ornithine  (cytosol)
   Genes: 1157401.3.2439_17.peg
   MetaNetX MNXR32051

11. ornithine transaminase, EC 2.6.1.13
   2-Oxoglutarate + Ornithine → L-Glutamate 5-semialdehyde + L-glutamate  (cytosol)
   MetaNetX MNXR32050

12. methylthioadenosine nucleosidase, EC 3.2.2.16
   5-Methylthioadenosine + H2O → 5-Methylthio-D-ribose + Adenine  (cytosol)
   Genes: SQ9_RS15940 and SQ9_RS15940
   MetaNetX MNXR3638

13. L-ProlineNADP+ 5-oxidoreductase, EC 1.5.1.2
   NADP+ + L-proline ⇌ 1-Pyrroline-5-carboxylate + 2 H+ + NADPH  (cytosol)
   Genes: SQ9_RS14575 or SQ9_RS07690
   MetaNetX MNXR7299

14. L-ProlineNAD+ 5-Oxidoreductase, EC 1.5.1.2, 1.5.99.8
   NAD+ + L-proline → 1-Pyrroline-5-carboxylate + 2 H+ + NADH  (cytosol)
   Genes: SQ9_RS07690 or SQ9_RS14575
   Rhea 14108; KEGG R01248; MetaNetX MNXR102303

Genes: SQ9_RS06640, SQ9_RS04655, SQ9_RS06645, SQ9_RS04665, SQ9_RS20000, SQ9_RS15145, SQ9_RS18385, SQ9_RS20175, SQ9_RS14085, SQ9_RS07350, SQ9_RS14345, SQ9_RS04720, 1157401.3.78.peg, 1157401.3.79.peg, SQ9_RS15940, 1157401.3.2439_17.peg, SQ9_RS14575, SQ9_RS07690